Transport reactions in Homo sapiens (part 10 of 21)
Subsystem of blankName (saracardoso/Metabolic_Models), a genome-scale metabolic model of Homo sapiens. It holds 4034 reactions and 586 genes.

1524. MAR00391
   10,13,16,19-docosatetraenoic acid [cytosol] + ATP [cytosol] + H2O [cytosol] => 10,13,16,19-docosatetraenoic acid [extracellular] + ADP [cytosol] + H+ [cytosol] + Pi [cytosol]
   Genes: ABCA1 Closed in the default model.

1525. MAR00436
   10,13,16-docosatriynoic acid [extracellular] => 10,13,16-docosatriynoic acid [cytosol]
   Genes: SLC27A6 or FABP3 or SLC27A1 or CD36 or SLC27A3 or FABP2 or FABP1 or FABP7 or FABP5 or SLC27A4 or FABP6 or FABP4 or FABP12 or FABP9 Closed in the default model.

1526. MAR00439
   10,13,16-docosatriynoic acid [cytosol] + ATP [cytosol] + H2O [cytosol] => 10,13,16-docosatriynoic acid [extracellular] + ADP [cytosol] + H+ [cytosol] + Pi [cytosol]
   Genes: ABCA1 Closed in the default model.

1527. MAR00392
   12,15,18,21-tetracosatetraenoic acid [extracellular] => 12,15,18,21-tetracosatetraenoic acid [cytosol]
   Genes: SLC27A6 or FABP3 or SLC27A1 or CD36 or SLC27A3 or FABP2 or FABP1 or FABP7 or FABP5 or SLC27A4 or FABP6 or FABP4 or FABP12 or FABP9 Closed in the default model.

1528. MAR00395
   12,15,18,21-tetracosatetraenoic acid [cytosol] + ATP [cytosol] + H2O [cytosol] => 12,15,18,21-tetracosatetraenoic acid [extracellular] + ADP [cytosol] + H+ [cytosol] + Pi [cytosol]
   Genes: ABCA1

1529. MAR00384
   13,16,19-docosatrienoic acid [extracellular] => 13,16,19-docosatrienoic acid [cytosol]
   Genes: SLC27A6 or FABP3 or SLC27A1 or CD36 or SLC27A3 or FABP2 or FABP1 or FABP7 or FABP5 or SLC27A4 or FABP6 or FABP4 or FABP12 or FABP9 Closed in the default model.

1530. MAR00387
   13,16,19-docosatrienoic acid [cytosol] + ATP [cytosol] + H2O [cytosol] => 13,16,19-docosatrienoic acid [extracellular] + ADP [cytosol] + H+ [cytosol] + Pi [cytosol]
   Genes: ABCA1

1531. MAR00232
   7-palmitoleic acid [extracellular] => 7-palmitoleic acid [cytosol]
   Genes: SLC27A6 or FABP3 or SLC27A1 or CD36 or SLC27A3 or FABP2 or FABP1 or FABP7 or FABP5 or SLC27A4 or FABP6 or FABP4 or FABP12 or FABP9 Closed in the default model.

1532. MAR00235
   7-palmitoleic acid [cytosol] + ATP [cytosol] + H2O [cytosol] => 7-palmitoleic acid [extracellular] + ADP [cytosol] + H+ [cytosol] + Pi [cytosol]
   Genes: ABCA1

1533. MAR00300
   8,11-eicosadienoic acid [extracellular] => 8,11-eicosadienoic acid [cytosol]
   Genes: SLC27A6 or FABP3 or SLC27A1 or CD36 or SLC27A3 or FABP2 or FABP1 or FABP7 or FABP5 or SLC27A4 or FABP6 or FABP4 or FABP12 or FABP9 Closed in the default model.

1534. MAR00303
   8,11-eicosadienoic acid [cytosol] + ATP [cytosol] + H2O [cytosol] => 8,11-eicosadienoic acid [extracellular] + ADP [cytosol] + H+ [cytosol] + Pi [cytosol]
   Genes: ABCA1 Closed in the default model.

1535. MAR00296
   9-eicosenoic acid [extracellular] => 9-eicosenoic acid [cytosol]
   Genes: SLC27A6 or FABP3 or SLC27A1 or CD36 or SLC27A3 or FABP2 or FABP1 or FABP7 or FABP5 or SLC27A4 or FABP6 or FABP4 or FABP12 or FABP9

1536. MAR00299
   9-eicosenoic acid [cytosol] + ATP [cytosol] + H2O [cytosol] => 9-eicosenoic acid [extracellular] + ADP [cytosol] + H+ [cytosol] + Pi [cytosol]
   Genes: ABCA1 Closed in the default model.

1537. MAR00244
   9-heptadecylenic acid [extracellular] => 9-heptadecylenic acid [cytosol]
   Genes: SLC27A6 or FABP3 or SLC27A1 or CD36 or SLC27A3 or FABP2 or FABP1 or FABP7 or FABP5 or SLC27A4 or FABP6 or FABP4 or FABP12 or FABP9 Closed in the default model.

1538. MAR00247
   9-heptadecylenic acid [cytosol] + ATP [cytosol] + H2O [cytosol] => 9-heptadecylenic acid [extracellular] + ADP [cytosol] + H+ [cytosol] + Pi [cytosol]
   Genes: ABCA1

1539. MAR00412
   adrenic acid [extracellular] => adrenic acid [cytosol]
   Genes: SLC27A6 or FABP3 or SLC27A1 or CD36 or SLC27A3 or FABP2 or FABP1 or FABP7 or FABP5 or SLC27A4 or FABP6 or FABP4 or FABP12 or FABP9 Closed in the default model.

1540. MAR00415
   adrenic acid [cytosol] + ATP [cytosol] + H2O [cytosol] => ADP [cytosol] + adrenic acid [extracellular] + H+ [cytosol] + Pi [cytosol]
   Genes: ABCA1

1541. MAR08944, EC 6.2.1.-
   adrenic acid [extracellular] + Na+ [extracellular] => adrenic acid [cytosol] + Na+ [cytosol]
   Genes: SLC27A6 or SLC27A1 or SLC27A3 or SLC27A4 Closed in the default model.

1542. MAR00312
   behenic acid [extracellular] => behenic acid [cytosol]
   Genes: SLC27A6 or FABP3 or SLC27A1 or CD36 or SLC27A3 or FABP2 or FABP1 or FABP7 or FABP5 or SLC27A4 or FABP6 or FABP4 or FABP12 or FABP9

1543. MAR00317
   ATP [cytosol] + behenic acid [cytosol] + H2O [cytosol] => ADP [cytosol] + behenic acid [extracellular] + H+ [cytosol] + Pi [cytosol]
   Genes: ABCA1 Closed in the default model.

1544. MAR00340
   cerotic acid [extracellular] => cerotic acid [cytosol]
   Genes: SLC27A6 or FABP3 or SLC27A1 or CD36 or SLC27A3 or FABP2 or FABP1 or FABP7 or FABP5 or SLC27A4 or FABP6 or FABP4 or FABP12 or FABP9

1545. MAR00343
   ATP [cytosol] + cerotic acid [cytosol] + H2O [cytosol] => ADP [cytosol] + cerotic acid [extracellular] + H+ [cytosol] + Pi [cytosol]
   Genes: ABCA1 Closed in the default model.

1546. MAR00322
   cis-cetoleic acid [extracellular] => cis-cetoleic acid [cytosol]
   Genes: SLC27A6 or FABP3 or SLC27A1 or CD36 or SLC27A3 or FABP2 or FABP1 or FABP7 or FABP5 or SLC27A4 or FABP6 or FABP4 or FABP12 or FABP9 Closed in the default model.

1547. MAR00325
   ATP [cytosol] + cis-cetoleic acid [cytosol] + H2O [cytosol] => ADP [cytosol] + cis-cetoleic acid [extracellular] + H+ [cytosol] + Pi [cytosol]
   Genes: ABCA1

1548. MAR00318
   cis-erucic acid [extracellular] => cis-erucic acid [cytosol]
   Genes: SLC27A6 or FABP3 or SLC27A1 or CD36 or SLC27A3 or FABP2 or FABP1 or FABP7 or FABP5 or SLC27A4 or FABP6 or FABP4 or FABP12 or FABP9

1549. MAR00321
   ATP [cytosol] + cis-erucic acid [cytosol] + H2O [cytosol] => ADP [cytosol] + cis-erucic acid [extracellular] + H+ [cytosol] + Pi [cytosol]
   Genes: ABCA1 Closed in the default model.

1550. MAR00292
   cis-gondoic acid [extracellular] => cis-gondoic acid [cytosol]
   Genes: SLC27A6 or FABP3 or SLC27A1 or CD36 or SLC27A3 or FABP2 or FABP1 or FABP7 or FABP5 or SLC27A4 or FABP6 or FABP4 or FABP12 or FABP9 Closed in the default model.

1551. MAR00295
   ATP [cytosol] + cis-gondoic acid [cytosol] + H2O [cytosol] => ADP [cytosol] + cis-gondoic acid [extracellular] + H+ [cytosol] + Pi [cytosol]
   Genes: ABCA1

1552. Transport of 11-Cis-Eicosenoate, Active (MAR11577)
   ATP [cytosol] + cis-gondoic acid [extracellular] + H2O [cytosol] => ADP [cytosol] + cis-gondoic acid [cytosol] + H+ [cytosol] + Pi [cytosol]
   Genes: SLC27A5 or SLC27A6 or SLC27A1 or SLC27A2 or SLC27A3 or SLC27A4
   Evidence: PMID 16868315, 17901542, 16357361, 17495600 Closed in the default model.

1553. MAR00258
   cis-vaccenic acid [extracellular] => cis-vaccenic acid [cytosol]
   Genes: SLC27A6 or FABP3 or SLC27A1 or CD36 or SLC27A3 or FABP2 or FABP1 or FABP7 or FABP5 or SLC27A4 or FABP6 or FABP4 or FABP12 or FABP9 Closed in the default model.

1554. MAR00261
   ATP [cytosol] + cis-vaccenic acid [cytosol] + H2O [cytosol] => ADP [cytosol] + cis-vaccenic acid [extracellular] + H+ [cytosol] + Pi [cytosol]
   Genes: ABCA1

1555. MAR00376
   DHA [extracellular] => DHA [cytosol]
   Genes: SLC27A6 or FABP3 or SLC27A1 or CD36 or SLC27A3 or FABP2 or FABP1 or FABP7 or FABP5 or SLC27A4 or FABP6 or FABP4 or FABP12 or FABP9

1556. MAR00379
   ATP [cytosol] + DHA [cytosol] + H2O [cytosol] => ADP [cytosol] + DHA [extracellular] + H+ [cytosol] + Pi [cytosol]
   Genes: ABCA1 Closed in the default model.

1557. MAR08945, EC 6.2.1.-
   DHA [extracellular] + Na+ [extracellular] => DHA [cytosol] + Na+ [cytosol]
   Genes: SLC27A6 or SLC27A1 or SLC27A3 or SLC27A4 Closed in the default model.

1558. MAR00364
   DPA [extracellular] => DPA [cytosol]
   Genes: SLC27A6 or FABP3 or SLC27A1 or CD36 or SLC27A3 or FABP2 or FABP1 or FABP7 or FABP5 or SLC27A4 or FABP6 or FABP4 or FABP12 or FABP9

1559. MAR00367
   ATP [cytosol] + DPA [cytosol] + H2O [cytosol] => ADP [cytosol] + DPA [extracellular] + H+ [cytosol] + Pi [cytosol]
   Genes: ABCA1 Closed in the default model.

1560. MAR00282
   eicosanoate [extracellular] => eicosanoate [cytosol]
   Genes: SLC27A6 or FABP3 or SLC27A1 or CD36 or SLC27A3 or FABP2 or FABP1 or FABP7 or FABP5 or SLC27A4 or FABP6 or FABP4 or FABP12 or FABP9 Closed in the default model.

1561. MAR00287
   ATP [cytosol] + eicosanoate [cytosol] + H2O [cytosol] => ADP [cytosol] + eicosanoate [extracellular] + H+ [cytosol] + Pi [cytosol]
   Genes: ABCA1

1562. MAR08942, EC 6.2.1.-
   eicosanoate [extracellular] + Na+ [extracellular] => eicosanoate [cytosol] + Na+ [cytosol]
   Genes: SLC27A6 or SLC27A1 or SLC27A3 or SLC27A4 Closed in the default model.

1563. Uptake of Arachidate (MAR07807)
   ATP [cytosol] + CoA [cytosol] + eicosanoate [extracellular] => AMP [cytosol] + eicosanoyl-CoA [cytosol] + PPi [cytosol]
   Evidence: PMID 10518211, 20086080, 12856180, 26635907 Closed in the default model.

1564. Fatty Acid Intracellular Transport (MAR00075)
   eicosanoyl-CoA [cytosol] <=> eicosanoyl-CoA [peroxisome]

1565. MAR00266
   elaidate [extracellular] => elaidate [cytosol]
   Genes: SLC27A6 or FABP3 or SLC27A1 or CD36 or SLC27A3 or FABP2 or FABP1 or FABP7 or FABP5 or SLC27A4 or FABP6 or FABP4 or FABP12 or FABP9
   Evidence: PMID 12856180, 12883891, 11023036, 1554704, 18021224, 4553030, 793184, 8725559, 8781017, 12739169 Closed in the default model.

1566. MAR00269
   ATP [cytosol] + elaidate [cytosol] + H2O [cytosol] => ADP [cytosol] + elaidate [extracellular] + H+ [cytosol] + Pi [cytosol]
   Genes: ABCA1
   Evidence: PMID 16858612

1567. MAR00360
   EPA [extracellular] => EPA [cytosol]
   Genes: SLC27A6 or FABP3 or SLC27A1 or CD36 or SLC27A3 or FABP2 or FABP1 or FABP7 or FABP5 or SLC27A4 or FABP6 or FABP4 or FABP12 or FABP9

1568. MAR00363
   ATP [cytosol] + EPA [cytosol] + H2O [cytosol] => ADP [cytosol] + EPA [extracellular] + H+ [cytosol] + Pi [cytosol]
   Genes: ABCA1 Closed in the default model.

1569. MAR02575
   EPA [cytosol] <=> EPA [peroxisome]

1570. MAR02564
   EPA [cytosol] <=> EPA [nucleus]

1571. MAR02585, EC 1.14.99.1
   EPA + H+ + NADPH + O2 => (18R)-HEPE + H2O + NADP+  (cytosol)
   Genes: PTGS2 or PTGS1

1572. Transport (ATP-Dependent) into Extracellular Space (MAR11792), EC 3.6.3.44
   (18R)-HEPE [cytosol] + ATP [cytosol] + H2O [cytosol] => ADP [cytosol] + H+ [cytosol] + Pi [cytosol] + (18R)-HEPE [extracellular]
   Genes: ABCC1 or ABCC4
   Evidence: PMID 18353444, 23945567

1573. MAR02569
   EPA [cytosol] <=> EPA [endoplasmic reticulum]

1574. MAR00308
   henicosanoic acid [extracellular] => henicosanoic acid [cytosol]
   Genes: SLC27A6 or FABP3 or SLC27A1 or CD36 or SLC27A3 or FABP2 or FABP1 or FABP7 or FABP5 or SLC27A4 or FABP6 or FABP4 or FABP12 or FABP9

1575. MAR00311
   ATP [cytosol] + H2O [cytosol] + henicosanoic acid [cytosol] => ADP [cytosol] + H+ [cytosol] + henicosanoic acid [extracellular] + Pi [cytosol]
   Genes: ABCA1 Closed in the default model.

1576. MAR00187
   lauric acid [extracellular] => lauric acid [cytosol]
   Genes: SLC27A6 or FABP3 or SLC27A1 or CD36 or SLC27A3 or FABP2 or FABP1 or FABP7 or FABP5 or SLC27A4 or FABP6 or FABP4 or FABP12 or FABP9
   Evidence: PMID 12856180, 12883891, 11023036, 1554704, 18021224, 4553030, 793184, 8725559, 8781017, 12739169 Closed in the default model.

1577. MAR00190
   ATP [cytosol] + H2O [cytosol] + lauric acid [cytosol] => ADP [cytosol] + H+ [cytosol] + lauric acid [extracellular] + Pi [cytosol]
   Genes: CA12 or CA2 or CA9 or CA14 or CA6 or CA1 or NAE1 or CA3 or ABCA1 or AP1G1 or CA4 or CA7 or CA5B or CA5A or CA8 or CA13
   Evidence: PMID 16858612

1578. MAR00330
   lignocerate [extracellular] => lignocerate [cytosol]
   Genes: SLC27A6 or FABP3 or SLC27A1 or CD36 or SLC27A3 or FABP2 or FABP1 or FABP7 or FABP5 or SLC27A4 or FABP6 or FABP4 or FABP12 or FABP9
   Evidence: PMID 12856180, 12883891, 11023036, 1554704, 18021224, 4553030, 793184, 8725559, 8781017, 12739169 Closed in the default model.

1579. MAR00335
   ATP [cytosol] + H2O [cytosol] + lignocerate [cytosol] => ADP [cytosol] + H+ [cytosol] + lignocerate [extracellular] + Pi [cytosol]
   Genes: ABCA1
   Evidence: PMID 16858612 Closed in the default model.

1580. MAR08946, EC 6.2.1.-
   lignocerate [extracellular] + Na+ [extracellular] => lignocerate [cytosol] + Na+ [cytosol]
   Genes: SLC27A6 or SLC27A1 or SLC27A3 or SLC27A4 Closed in the default model.

1581. Lignocerate Transport by FATP (MAR09894)
   ATP [cytosol] + CoA [cytosol] + lignocerate [extracellular] => AMP [cytosol] + PPi [cytosol] + tetracosanoyl-CoA [cytosol]
   Genes: SLC27A1 or SLC27A2

1582. MAR03019
   tetracosanoyl-CoA [cytosol] => tetracosanoyl-CoA [peroxisome]
   Genes: ABCD1 Closed in the default model.

1583. Transport of Lignocericyl Coenzyme A from Cytosol to Peroxisome. (MAR06596)
   ATP [cytosol] + H2O [cytosol] + tetracosanoyl-CoA [cytosol] => ADP [cytosol] + H+ [cytosol] + Pi [cytosol] + tetracosanoyl-CoA [peroxisome]
   Genes: ABCD1 and ABCD2
   Evidence: PMID 17039367, 11248239, 18854420

1584. MAR00396
   linoleate [extracellular] => linoleate [cytosol]
   Genes: SLC27A6 or FABP3 or SLC27A1 or CD36 or SLC27A3 or FABP2 or FABP1 or FABP7 or FABP5 or SLC27A4 or FABP6 or FABP4 or FABP12 or FABP9
   Evidence: PMID 12883891, 12856180, 11023036, 1554704, 18021224, 4553030, 793184, 8725559, 8781017, 12739169 Closed in the default model.

1585. MAR00399
   ATP [cytosol] + H2O [cytosol] + linoleate [cytosol] => ADP [cytosol] + H+ [cytosol] + linoleate [extracellular] + Pi [cytosol]
   Genes: ABCA1
   Evidence: PMID 16858612 Closed in the default model.

1586. Uptake of Linoleic Acid (MAR07152)
   ATP [cytosol] + CoA [cytosol] + linoleate [extracellular] => AMP [cytosol] + linoleoyl-CoA [cytosol] + PPi [cytosol]
   Genes: SLC27A4
   Evidence: PMID 10518211, 20086080, 12856180, 26635907

1587. MAR03013
   ATP [cytosol] + H2O [cytosol] + linoleoyl-CoA [cytosol] => ADP [cytosol] + H+ [cytosol] + linoleoyl-CoA [peroxisome] + Pi [cytosol]
   Genes: IDH3G or PDZD4 or ABCD1 or SLC6A8 or PNCK or DUSP9 or SSR4 or SRPK3 or BCAP31 or PLXNB3 or L1CAM
   Evidence: PMID 18619829

1588. Transport Reaction (MAR02331), EC 2.3.1.15
   linoleoyl-CoA [cytosol] => linoleoyl-CoA [endoplasmic reticulum]
   Evidence: PMID 17466261 Closed in the default model.

1589. MAR00236
   margaric acid [extracellular] => margaric acid [cytosol]
   Genes: SLC27A6 or FABP3 or SLC27A1 or CD36 or SLC27A3 or FABP2 or FABP1 or FABP7 or FABP5 or SLC27A4 or FABP6 or FABP4 or FABP12 or FABP9

1590. MAR00239
   ATP [cytosol] + H2O [cytosol] + margaric acid [cytosol] => ADP [cytosol] + H+ [cytosol] + margaric acid [extracellular] + Pi [cytosol]
   Genes: ABCA1 Closed in the default model.

1591. MAR00304
   mead acid [extracellular] => mead acid [cytosol]
   Genes: SLC27A6 or FABP3 or SLC27A1 or CD36 or SLC27A3 or FABP2 or FABP1 or FABP7 or FABP5 or SLC27A4 or FABP6 or FABP4 or FABP12 or FABP9

1592. MAR00307
   ATP [cytosol] + H2O [cytosol] + mead acid [cytosol] => ADP [cytosol] + H+ [cytosol] + mead acid [extracellular] + Pi [cytosol]
   Genes: ABCA1 Closed in the default model.

1593. MAR00195
   myristic acid [extracellular] => myristic acid [cytosol]
   Genes: SLC27A6 or FABP3 or SLC27A1 or CD36 or SLC27A3 or FABP2 or FABP1 or FABP7 or FABP5 or SLC27A4 or FABP6 or FABP4 or FABP12 or FABP9
   Evidence: PMID 12856180, 12883891, 11023036, 1554704, 18021224, 4553030, 793184, 8725559, 8781017, 12739169 Closed in the default model.

1594. MAR00198
   ATP [cytosol] + H2O [cytosol] + myristic acid [cytosol] => ADP [cytosol] + H+ [cytosol] + myristic acid [extracellular] + Pi [cytosol]
   Genes: ABCA1
   Evidence: PMID 16858612

1595. Uptake of Hexadecanoate (MAR08996)
   ATP [cytosol] + CoA [cytosol] + myristic acid [extracellular] => AMP [cytosol] + myristoyl-CoA [cytosol] + PPi [cytosol]
   Evidence: PMID 10518211, 20086080, 12856180, 26635907 Closed in the default model.

1596. MAR00017
   SMCFA-blood-pool => 0.125 butyrate + 0.125 decanoic acid + 0.125 heptylic acid + 0.125 hexanoic acid + 0.125 nonanoic acid + 0.125 octanoic acid + 0.125 undecylic acid + 0.125 valeric acid  (extracellular) Closed in the default model.

1597. MAR00179
   decanoic acid [extracellular] <=> decanoic acid [cytosol]
   Genes: SLC27A6 or FABP3 or SLC27A1 or CD36 or SLC27A3 or FABP2 or FABP1 or FABP7 or FABP5 or SLC27A4 or FABP6 or FABP4 or FABP12 or FABP9
   Evidence: PMID 12856180, 12883891, 11023036, 1554704, 18021224, 4553030, 793184, 8725559, 8781017, 12739169

1598. ATP-Binding Cassette (ABC) Tcdb:3.A.1.211.1 (MAR02386), EC 1.3.1.27
   ATP [cytosol] + decanoic acid [cytosol] + H2O [cytosol] => ADP [cytosol] + decanoic acid [extracellular] + H+ [cytosol] + Pi [cytosol]
   Genes: ABCA1
   Evidence: PMID 16858612 Closed in the default model.

1599. MAR00170
   heptylic acid [extracellular] => heptylic acid [cytosol]
   Genes: SLC27A6 or FABP3 or SLC27A1 or CD36 or SLC27A3 or FABP2 or FABP1 or FABP7 or FABP5 or SLC27A4 or FABP6 or FABP4 or FABP12 or FABP9 Closed in the default model.

1600. MAR00167
   hexanoic acid [extracellular] <=> hexanoic acid [cytosol]
   Genes: SLC27A6 or FABP3 or SLC27A1 or CD36 or SLC27A3 or FABP2 or FABP1 or FABP7 or FABP5 or SLC27A4 or FABP6 or FABP4 or FABP12 or FABP9

1601. MAR00176
   nonanoic acid [extracellular] <=> nonanoic acid [cytosol]
   Genes: SLC27A6 or FABP3 or SLC27A1 or CD36 or SLC27A3 or FABP2 or FABP1 or FABP7 or FABP5 or SLC27A4 or FABP6 or FABP4 or FABP12 or FABP9

1602. MAR00173
   octanoic acid [extracellular] <=> octanoic acid [cytosol]
   Genes: SLC27A6 or FABP3 or SLC27A1 or CD36 or SLC27A3 or FABP2 or FABP1 or FABP7 or FABP5 or SLC27A4 or FABP6 or FABP4 or FABP12 or FABP9

1603. MAR00183
   undecylic acid [extracellular] => undecylic acid [cytosol]
   Genes: SLC27A6 or FABP3 or SLC27A1 or CD36 or SLC27A3 or FABP2 or FABP1 or FABP7 or FABP5 or SLC27A4 or FABP6 or FABP4 or FABP12 or FABP9 Closed in the default model.

1604. MAR00164
   valeric acid [extracellular] <=> valeric acid [cytosol]
   Genes: SLC27A6 or FABP3 or SLC27A1 or CD36 or SLC27A3 or FABP2 or FABP1 or FABP7 or FABP5 or SLC27A4 or FABP6 or FABP4 or FABP12 or FABP9

1605. MAR00440
   phytanic acid [extracellular] => phytanic acid [cytosol]

1606. MAR03478
   phytanic acid [cytosol] => phytanic acid [peroxisome] Closed in the default model.

1607. MAR00470
   ATP [cytosol] + bile-PC pool [cytosol] + H2O [cytosol] => ADP [cytosol] + bile-PC pool [extracellular] + H+ [cytosol] + Pi [cytosol]
   Genes: ABCB4
   Evidence: PMID 12663868, 16622704, 17404808 Closed in the default model.

1608. MAR00770
   glucosylceramide pool [cytosol] <=> glucosylceramide pool [extracellular]
   Genes: GLTP

1609. Endocytosis of Glucosylceramide (MAR12055)
   ATP [Golgi apparatus] + glucosylceramide pool [extracellular] + H2O [Golgi apparatus] => ADP [Golgi apparatus] + glucosylceramide pool [Golgi apparatus] + H+ [Golgi apparatus] + Pi [Golgi apparatus] Closed in the default model.

1610. Vesicle Transport of Glucosylceramide from Golgi to Extracellular (MAR12054)
   glucosylceramide pool [Golgi apparatus] => glucosylceramide pool [extracellular] Closed in the default model.

1611. Endocytosis of Glucosylceramide (MAR12056)
   ATP [lysosome] + glucosylceramide pool [extracellular] + H2O [lysosome] => ADP [lysosome] + glucosylceramide pool [lysosome] + H+ [lysosome] + Pi [lysosome] Closed in the default model.

1612. MAR00769
   glucosylceramide pool [cytosol] <=> glucosylceramide pool [lysosome]

1613. MAR00782
   sphingosine-1-phosphate [cytosol] <=> sphingosine-1-phosphate [extracellular]

1614. MAR03858
   D-lactate [extracellular] + H+ [extracellular] => D-lactate [cytosol] + H+ [cytosol]
   Genes: SLC16A8 or SLC16A6 or SLC16A7 or SLC16A3 or SLC16A1 or SLC16A4 or SLC16A5

1615. MAR08513
   D-lactate [cytosol] + H+ [cytosol] <=> D-lactate [mitochondria] + H+ [mitochondria]
   Genes: SLC16A1

1616. MAR03959
   O2- [cytosol] => O2- [extracellular] Closed in the default model.

1617. MAR03964
   ATP + H2O => ADP + H+ + Pi  (cytosol) Closed in the default model.

1618. MAR04062
   pyridoxal [cytosol] <=> pyridoxal [extracellular]
   Evidence: PMID 14977409, 4469603

1619. MAR04063
   pyridoxal-phosphate [cytosol] <=> pyridoxal-phosphate [extracellular]
   Evidence: PMID 14977409

1620. MAR04249
   xanthurenate [cytosol] <=> xanthurenate [extracellular]
   Evidence: PMID 18124509, 6027578

1621. MAR04432
   methylimidazoleacetic acid [cytosol] <=> methylimidazoleacetic acid [extracellular]

1622. MAR04847
   adenine [cytosol] <=> adenine [extracellular]
   Genes: SLC29A2
   Evidence: PMID 12838422, 168203, 3728675, 8438778, 12006583, 14747464, 16595656, 17187757, 17279066, 6778226, 7479738, 7419607, 1260500

1623. MAR04848
   hypoxanthine [cytosol] <=> hypoxanthine [extracellular]
   Genes: SLC29A2
   Evidence: PMID 12838422, 168203, 3728675, 8438778, 12006583, 14747464, 16595656, 17187757, 17279066, 6778226, 7479738, 7419607, 1260500

1624. MAR04873
   NH3 [cytosol] => NH3 [extracellular]
   Genes: RHAG
   Evidence: PMID 3888072 Closed in the default model.

1625. MAR04882
   uracil [cytosol] <=> uracil [extracellular]
   Genes: SLC29A2
   Evidence: PMID 12838422, 168203, 3728675, 8438778, 12006583, 14747464, 16595656, 17187757, 17279066, 6778226, 7479738, 7419607, 1260500

1626. MAR04885
   H2O [cytosol] => H2O [extracellular]
   Genes: AQP6 or SLC5A1 or AQP8 or AQP10 or AQP5 or AQP7 or AQP3 or AQP2 or AQP4 or AQP1 or AQP7B
   Evidence: PMID 3888072, 4684694 Closed in the default model.

1627. MAR04896
   O2 [cytosol] <=> O2 [extracellular]

1628. MAR04910
   3 Na+ [extracellular] + Pi [extracellular] => 3 Na+ [cytosol] + Pi [cytosol]
   Genes: SLC17A2 or SLC17A3 or SLC17A1 or SLC34A1 or SLC17A4 or SLC34A2
   Evidence: PMID 12750889, 12759754, 12806205, 12811560 Closed in the default model.

1629. MAR04911
   3 Na+ [extracellular] + 2 Pi [extracellular] => 3 Na+ [cytosol] + 2 Pi [cytosol]
   Genes: SLC20A1 or SLC20A2

1630. MAR04912
   2 Na+ [extracellular] + Pi [extracellular] => 2 Na+ [cytosol] + Pi [cytosol]
   Genes: SLC20A1 or SLC20A2 or SLC34A3

1631. MAR04919
   CO2 [cytosol] <=> CO2 [extracellular]
   Evidence: PMID 3888072, 911815

1632. MAR04938
   3 Na+ [extracellular] + succinate [extracellular] => 3 Na+ [cytosol] + succinate [cytosol]
   Genes: SLC13A3
   Evidence: PMID 12739168, 12915942 Closed in the default model.

1633. MAR04939
   2 Na+ [extracellular] + succinate [extracellular] => 2 Na+ [cytosol] + succinate [cytosol]
   Genes: SLC13A2 Closed in the default model.

1634. MAR04947
   UTP [cytosol] <=> UTP [extracellular]
   Evidence: PMID 179827, 9305892

1635. MAR04948
   acetaldehyde [cytosol] <=> acetaldehyde [extracellular]

1636. MAR04949
   urea [cytosol] => urea [extracellular]
   Genes: AQP9 or SLC14A2 or SLC14A1
   Evidence: PMID 10505683, 10747366, 11546670, 12571750, 12856182, 8514890, 9124577 Closed in the default model.

1637. MAR04969
   nicotinamide [cytosol] <=> nicotinamide [extracellular]
   Evidence: PMID 17928533

1638. MAR04980
   thymine [cytosol] => thymine [extracellular]
   Genes: SLC29A2
   Evidence: PMID 12838422, 168203, 3728675, 8438778, 12006583, 14747464, 16595656, 17187757, 17279066, 6778226, 7479738, 7419607, 1260500 Closed in the default model.

1639. MAR04985
   guanine [cytosol] => guanine [extracellular]
   Genes: SLC29A2
   Evidence: PMID 12838422, 168203, 3728675, 8438778, 12006583, 14747464, 16595656, 17187757, 17279066, 6778226, 7479738, 7419607, 1260500 Closed in the default model.

1640. MAR04990
   H2S [cytosol] <=> H2S [extracellular]

1641. MAR04993
   pyridoxine [cytosol] <=> pyridoxine [extracellular]
   Evidence: PMID 14977409

1642. MAR04994
   spermidine [cytosol] <=> spermidine [extracellular]
   Genes: SLC22A1
   Evidence: PMID 1526979

1643. MAR04996
   glucosamine [extracellular] => glucosamine [cytosol]
   Genes: SLC2A1 or SLC2A2 or SLC2A4
   Evidence: PMID 12750891

1644. MAR05000
   ethanol [cytosol] <=> ethanol [extracellular]

1645. MAR05002
   ribitol [cytosol] <=> ribitol [extracellular]
   Evidence: PMID 15234337

1646. MAR05005
   bilirubin [extracellular] + Na+ [extracellular] => bilirubin [cytosol] + Na+ [cytosol]
   Genes: CP
   Evidence: PMID 11023036, 1554704, 18021224, 4553030, 8725559 Closed in the default model.

1647. MAR05009
   NO [cytosol] <=> NO [extracellular]

1648. MAR05010
   pyridoxamine [cytosol] <=> pyridoxamine [extracellular]
   Evidence: PMID 14977409

1649. MAR05011
   methylglyoxal [cytosol] <=> methylglyoxal [extracellular]

1650. MAR05020
   D-3-amino-isobutanoate [cytosol] => D-3-amino-isobutanoate [extracellular]

1651. MAR05023
   NH4+ [cytosol] => NH4+ [extracellular]
   Genes: RHAG Closed in the default model.

1652. MAR05198
   albumin [cytosol] => albumin [extracellular]
   Evidence: PMID 15843442, 2396980, 3578517, 9160046 Closed in the default model.

1653. MAR05197
   albumin [extracellular] => albumin [lysosome]
   Evidence: PMID 15843442, 2396980, 3578517, 9160046 Closed in the default model.

1654. MAR05200
   antichymotrypsin [cytosol] => antichymotrypsin [extracellular] Closed in the default model.

1655. MAR05199
   antichymotrypsin [extracellular] => antichymotrypsin [lysosome] Closed in the default model.

1656. MAR05202
   antitrypsin [cytosol] => antitrypsin [extracellular]
   Evidence: PMID 12023832, 15843442, 2396980, 3578517, 7544533, 9160046 Closed in the default model.

1657. MAR05201
   antitrypsin [extracellular] => antitrypsin [lysosome]
   Evidence: PMID 12023832, 15843442, 2396980, 3578517, 7544533, 9160046 Closed in the default model.

1658. MAR05206
   apoA1 [cytosol] => apoA1 [extracellular]
   Evidence: PMID 15976321, 16680030 Closed in the default model.

1659. MAR05204
   apoA1 [extracellular] => apoA1 [lysosome]
   Evidence: PMID 12006608 Closed in the default model.

1660. MAR05213
   fibrinogen [cytosol] => fibrinogen [extracellular]
   Evidence: PMID 10766195, 11460506, 18676163, 2695254 Closed in the default model.

1661. MAR05212
   fibrinogen [extracellular] => fibrinogen [lysosome]
   Evidence: PMID 10766195, 11460506, 18676163, 2695254 Closed in the default model.

1662. MAR05215
   haptoglobin [cytosol] => haptoglobin [extracellular] Closed in the default model.

1663. MAR05214
   haptoglobin [extracellular] => haptoglobin [lysosome] Closed in the default model.

1664. MAR05216
   plasminogen [cytosol] => plasminogen [extracellular] Closed in the default model.

1665. MAR05217
   plasminogen [extracellular] => plasminogen [lysosome] Closed in the default model.

1666. MAR05219
   prothrombin [cytosol] => prothrombin [extracellular] Closed in the default model.

1667. MAR05218
   prothrombin [extracellular] => prothrombin [lysosome] Closed in the default model.

1668. MAR05221
   MAM00186c [cytosol] <=> MAM00186s [extracellular]

1669. MAR05220
   MAM00186s [extracellular] => MAM00186l [lysosome] Closed in the default model.

1670. MAR05231
   LPL [cytosol] => LPL [extracellular] Closed in the default model.

1671. MAR05232
   HDL remnant [extracellular] => HDL remnant [lysosome] Closed in the default model.

1672. MAR05236
   HDL [endoplasmic reticulum] => HDL [extracellular] Closed in the default model.

1673. MAR05237
   LDL remnant [extracellular] => LDL remnant [lysosome]

1674. MAR05240
   LDL [endoplasmic reticulum] => LDL [extracellular] Closed in the default model.

1675. MAR05246
   chylomicron remnant [extracellular] => chylomicron remnant [lysosome]
   Genes: LDLR

1676. MAR05295, EC 3.6.3.9
   ATP [cytosol] + H2O [cytosol] + K+ [extracellular] + Na+ [cytosol] => ADP [cytosol] + H+ [cytosol] + K+ [cytosol] + Na+ [extracellular] + Pi [cytosol]
   Genes: (ATP1B4 and FXYD2 and ATP1A1) or (ATP1A2 and ATP1B2 and FXYD2) or (ATP1A2 and ATP1B3 and FXYD2) or (ATP1B4 and ATP1A3 and FXYD2) or (ATP1A3 and FXYD2 and ATP1B1) or (ATP1A3 and ATP1B2 and FXYD2) or (ATP1B3 and ATP1A3 and FXYD2) or (ATP1B4 and ATP1A4 and FXYD2) or (ATP1A4 and FXYD2 and ATP1B1) or (ATP1B2 and ATP1A4 and FXYD2) or (ATP1B3 and ATP1A4 and FXYD2) or (FXYD2 and ATP1B1 and ATP1A1) or (ATP1B2 and FXYD2 and ATP1A1) or (ATP1B3 and FXYD2 and ATP1A1) or (ATP1A2 and ATP1B4 and FXYD2) or (ATP1A2 and FXYD2 and ATP1B1)
   Evidence: PMID 2835623, 6258180 Closed in the default model.

1677. MAR05296
   methanol [cytosol] <=> methanol [extracellular]

1678. MAR05303
   ATP [cytosol] <=> ATP [extracellular]
   Evidence: PMID 10913128, 11147574, 11557556, 12269403, 14613890, 15210701, 15958381, 17124168, 179827, 18697206, 3031070, 3244197, 9305892

1679. MAR05413
   H+ [extracellular] + Pi [extracellular] => H+ [cytosol] + Pi [cytosol]
   Genes: SLC20A1 or SLC20A2

1680. MAR05429
   ATP [cytosol] + H2O [cytosol] + 2 K+ [extracellular] + 3 Na+ [cytosol] => ADP [cytosol] + H+ [cytosol] + 2 K+ [cytosol] + 3 Na+ [extracellular] + Pi [cytosol]
   Genes: (ATP1B4 and FXYD2 and ATP1A1) or (ATP1A2 and ATP1B2 and FXYD2) or (ATP1A2 and ATP1B3 and FXYD2) or (ATP1B4 and ATP1A3 and FXYD2) or (ATP1A3 and FXYD2 and ATP1B1) or (ATP1A3 and ATP1B2 and FXYD2) or (ATP1B3 and ATP1A3 and FXYD2) or (ATP1B4 and ATP1A4 and FXYD2) or (ATP1A4 and FXYD2 and ATP1B1) or (ATP1B2 and ATP1A4 and FXYD2) or (ATP1B3 and ATP1A4 and FXYD2) or (FXYD2 and ATP1B1 and ATP1A1) or (ATP1B2 and FXYD2 and ATP1A1) or (ATP1B3 and FXYD2 and ATP1A1) or (ATP1A2 and ATP1B4 and FXYD2) or (ATP1A2 and FXYD2 and ATP1B1) Closed in the default model.

1681. MAR05430
   H+ [cytosol] + Na+ [extracellular] => H+ [extracellular] + Na+ [cytosol]
   Genes: SLC9A3 or SLC9A1 or SLC9A2 or SLC9A5 or SLC9A4 or SLC9A9 Closed in the default model.

1682. MAR05433
   K+ [cytosol] => K+ [extracellular]
   Genes: (ABCC8 and KCNJ8) or (ABCC9 and KCNJ8) or (ABCC8 and KCNJ11) or (ABCC9 and KCNJ11) Closed in the default model.

1683. MAR05435
   2 Na+ [extracellular] + taurolithocholate [extracellular] => 2 Na+ [cytosol] + taurolithocholate [cytosol]
   Genes: SLC10A1 or SLC10A2
   Evidence: PMID 11076396, 11819755, 17404808, 6384004 Closed in the default model.

1684. MAR05436
   glycolithocholate [extracellular] + 2 Na+ [extracellular] => glycolithocholate [cytosol] + 2 Na+ [cytosol]
   Genes: SLC10A1 or SLC10A2
   Evidence: PMID 11076396, 11819755, 17404808, 6384004

1685. MAR05437
   2 Na+ [extracellular] + tauroursodeoxycholate [extracellular] => 2 Na+ [cytosol] + tauroursodeoxycholate [cytosol]
   Genes: SLC10A1 or SLC10A2
   Evidence: PMID 11076396, 11819755, 17404808, 6384004 Closed in the default model.

1686. MAR05438
   glycoursodeoxycholate [extracellular] + 2 Na+ [extracellular] => glycoursodeoxycholate [cytosol] + 2 Na+ [cytosol]
   Genes: SLC10A1 or SLC10A2
   Evidence: PMID 11076396, 11819755, 17404808, 6384004 Closed in the default model.

1687. MAR05440
   bilirubin [extracellular] => bilirubin [cytosol]
   Evidence: PMID 12883891, 12856180, 11023036, 1554704, 18021224, 4553030, 793184, 8725559, 8781017, 12739169 Closed in the default model.

1688. MAR05993
   citrate [extracellular] + H+ [extracellular] => citrate [cytosol] + H+ [cytosol] Closed in the default model.

1689. MAR05994
   citrate [extracellular] + Na+ [extracellular] => citrate [cytosol] + Na+ [cytosol]
   Genes: SLC13A2 or SLC13A5

1690. MAR05995
   citrate [extracellular] + 2 Na+ [extracellular] => citrate [cytosol] + 2 Na+ [cytosol]
   Genes: SLC13A2 Closed in the default model.

1691. MAR05996
   citrate [extracellular] + 3 Na+ [extracellular] => citrate [cytosol] + 3 Na+ [cytosol]
   Genes: SLC7A6 or SLC13A3
   Evidence: PMID 12739168, 12915942 Closed in the default model.

1692. MAR05997
   citrate [extracellular] + 4 Na+ [extracellular] => citrate [cytosol] + 4 Na+ [cytosol]
   Genes: SLC13A5
   Evidence: PMID 12915942 Closed in the default model.

1693. MAR06057
   Na+ [extracellular] + Pi [extracellular] => Na+ [cytosol] + Pi [cytosol]
   Genes: SLC17A1
   Evidence: PMID 12811560 Closed in the default model.

1694. MAR06247
   prostaglandin F2alpha [extracellular] => prostaglandin F2alpha [cytosol]
   Genes: SLC22A2 or SLC22A3 or SLCO2A1 or SLC22A1
   Evidence: PMID 12883891, 12856180, 11023036, 1554704, 18021224, 4553030, 793184, 8725559, 8781017, 12739169

1695. MAR06252
   20-hydroxy-arachidonate [cytosol] => 20-hydroxy-arachidonate [extracellular]
   Evidence: PMID 12883891, 12856180, 11023036, 1554704, 18021224, 4553030, 793184, 8725559, 8781017, 12739169 Closed in the default model.

1696. MAR06266
   prostaglandin D2 [extracellular] => prostaglandin D2 [cytosol]
   Genes: SLCO2A1
   Evidence: PMID 12883891, 12856180, 11023036, 1554704, 18021224, 4553030, 793184, 8725559, 8781017, 12739169

1697. MAR06406
   ATP [cytosol] + H2O [cytosol] + lipoic acid [extracellular] + 2 Na+ [extracellular] => ADP [cytosol] + H+ [cytosol] + lipoic acid [cytosol] + 2 Na+ [cytosol] + Pi [cytosol]
   Genes: SLC5A6
   Evidence: PMID 16415531

1698. MAR06424
   alpha-tocotrienol [cytosol] <=> alpha-tocotrienol [extracellular]

1699. MAR06439
   gamma-tocotrienol [extracellular] => gamma-tocotrienol [cytosol]

1700. MAR06440
   gamma-tocotrienol [cytosol] => gamma-tocotrienol [endoplasmic reticulum] Closed in the default model.

1701. MAR06462
   gamma-tocopherol [cytosol] <=> gamma-tocopherol [extracellular]

1702. MAR06474
   alpha-tocopherol [cytosol] <=> alpha-tocopherol [extracellular]
   Genes: NPC1L1 and SCARB1

1703. MAR06512
   FAD [cytosol] <=> FAD [extracellular]
   Genes: MTREX or PHPT1 or MTMR1 or PLPP1 or TRNT1 or MTMR2 or SGPP1 or MTMR6 or PLPP2 or PLPP3 or SGPP2
   Evidence: PMID 14977409, 17466261

1704. MAR06516
   hydrogen-cyanide [cytosol] <=> hydrogen-cyanide [extracellular]

1705. MAR06628
   retinol [extracellular] => retinol [cytosol]
   Genes: (RBP1 and STRA6 and RBP4) or (RBP2 and STRA6 and RBP4)

1706. MAR06629
   retinol [cytosol] <=> retinol [endoplasmic reticulum]

1707. MAR07109
   benzo[a]pyrene [extracellular] => benzo[a]pyrene [cytosol]

1708. MAR07111
   naphthalene [extracellular] => naphthalene [cytosol]

1709. MAR07113
   aflatoxin B1 [extracellular] => aflatoxin B1 [cytosol]

1710. MAR07115
   trichloroethene [extracellular] => trichloroethene [cytosol]

1711. MAR07117
   bromobenzene [extracellular] => bromobenzene [cytosol]

1712. MAR07119
   7,12-dimethylbenz[a]anthracene [extracellular] => 7,12-dimethylbenz[a]anthracene [cytosol]

1713. MAR07121
   4-(n-nitrosomethylamino)-1-(3-pyridyl)-1-butanone [extracellular] => 4-(n-nitrosomethylamino)-1-(3-pyridyl)-1-butanone [cytosol]

1714. MAR07123
   1-nitronaphthalene [extracellular] => 1-nitronaphthalene [cytosol]

1715. MAR07125
   1,1-dichloroethylene [extracellular] => 1,1-dichloroethylene [cytosol]

1716. MAR07127
   1,2-dibromoethane [extracellular] => 1,2-dibromoethane [cytosol]

1717. MAR07223
   heparan sulfate proteoglycan [Golgi apparatus] => heparan sulfate proteoglycan [extracellular]

1718. MAR07224
   heparan sulfate proteoglycan [extracellular] => heparan sulfate proteoglycan [lysosome]

1719. MAR07253
   xylitol [cytosol] <=> xylitol [extracellular]

1720. MAR07372
   keratan sulfate I [Golgi apparatus] => keratan sulfate I [extracellular] Closed in the default model.

1721. MAR07374
   keratan sulfate I [extracellular] => keratan sulfate I [lysosome]

1722. MAR07453
   keratan sulfate II (core 2-linked) [Golgi apparatus] => keratan sulfate II (core 2-linked) [extracellular] Closed in the default model.

1723. MAR07454
   keratan sulfate II (core 2-linked) [extracellular] => keratan sulfate II (core 2-linked) [lysosome]

1724. MAR07482
   keratan sulfate II (core 4-linked) [Golgi apparatus] => keratan sulfate II (core 4-linked) [extracellular] Closed in the default model.

1725. MAR07483
   keratan sulfate II (core 4-linked) [extracellular] => keratan sulfate II (core 4-linked) [lysosome]

1726. MAR07499
   chondroitin sulfate A (GalNAc4S-GlcA) proteoglycan [Golgi apparatus] => chondroitin sulfate A (GalNAc4S-GlcA) proteoglycan [extracellular]
   Genes: SLC29A2

1727. MAR07500
   chondroitin sulfate A (GalNAc4S-GlcA) proteoglycan [extracellular] => chondroitin sulfate A (GalNAc4S-GlcA) proteoglycan [lysosome]

1728. MAR07511
   chondroitin sulfate B - dermatan sulfate (IdoA2S-GalNAc4S) proteoglycan [Golgi apparatus] => chondroitin sulfate B - dermatan sulfate (IdoA2S-GalNAc4S) proteoglycan [extracellular] Closed in the default model.

1729. MAR07512
   chondroitin sulfate B - dermatan sulfate (IdoA2S-GalNAc4S) proteoglycan [extracellular] => chondroitin sulfate B - dermatan sulfate (IdoA2S-GalNAc4S) proteoglycan [lysosome]

1730. MAR07523
   chondroitin sulfate C (GalNAc6S-GlcA) proteoglycan [Golgi apparatus] => chondroitin sulfate C (GalNAc6S-GlcA) proteoglycan [extracellular] Closed in the default model.

1731. MAR07524
   chondroitin sulfate C (GalNAc6S-GlcA) proteoglycan [extracellular] => chondroitin sulfate C (GalNAc6S-GlcA) proteoglycan [lysosome]

1732. MAR07539
   chondroitin sulfate D (GlcNAc6S-GlcA2S) proteoglycan [Golgi apparatus] => chondroitin sulfate D (GlcNAc6S-GlcA2S) proteoglycan [extracellular] Closed in the default model.

1733. MAR07540
   chondroitin sulfate D (GlcNAc6S-GlcA2S) proteoglycan [extracellular] => chondroitin sulfate D (GlcNAc6S-GlcA2S) proteoglycan [lysosome]

1734. MAR07555
   chondroitin sulfate E (GalNAc4,6diS-GlcA) proteoglycan [Golgi apparatus] => chondroitin sulfate E (GalNAc4,6diS-GlcA) proteoglycan [extracellular] Closed in the default model.

1735. MAR07556
   chondroitin sulfate E (GalNAc4,6diS-GlcA) proteoglycan [extracellular] => chondroitin sulfate E (GalNAc4,6diS-GlcA) proteoglycan [lysosome]